Organism: Bacteroides clarus YIT 12056
Category: Metabolite Pathway / Metabolic
Propagated by homology from SMP0002075

Description
The degradation of deoxycytidine starts with deoxycytidine being introduced into the cytosol through either a nupG or nupC symporter. Once inside, it can can be degrade through water,a hydrogen ion and a deoxycytidien deaminsa resultin in the release of a ammonium and a a deoxyuridine. The deoxyuridine is then degraded through a uracil phosphorylase resulting in the release of a deoxyribose 1-phosphate and a uracil. The degradation of thymidine starts with thymidine being introduced into the cytosol through either a nupG or nupC symporter. Thymidine is then degrades through a phosphorylase resulting in the release of a thymine and a deoxyribose 1-phosphate.

Pathway: Pyrimidine Deoxyribonucleosides Degradation (SMP0497994)